Xanthomonas_axonopodis_pv__manihotis_str__CIO151_SEED_model (davidoctaviobotero/Xpm_metabolic_model): genome-scale metabolic model of Xanthomonas axonopodis
File Xam_CIO151.sbml in the GitHub repository davidoctaviobotero/Xpm_metabolic_model.

The model has 1542 reactions, 1611 metabolites and 872 genes. Metabolites by compartment: cytosol_0 1435, extracellular_0 176.
The model file names no subsystems; reactions are grouped by the subsystem or pathway that their identifiers have in BiGG, VMH, KEGG or MetaCyc, so a group may be only a fragment of its pathway.

Subsystems (reactions, genes):
- Reactions with no subsystem: 467, 326
- Transport: 103, 93
- Exchange and demand reactions: 90, 0
- Purine metabolism: 57, 50
- Pyrimidine metabolism: 42, 46
- Arginine and proline metabolism: 33, 39
- Glycine, serine and threonine metabolism: 30, 42
- Fatty acid biosynthesis: 28, 17
- Porphyrin and chlorophyll metabolism: 27, 22
- Valine, leucine and isoleucine degradation: 23, 21
- Glycolysis / Gluconeogenesis: 22, 29
- Cysteine and methionine metabolism: 22, 26
- Fatty acid elongation: 20, 13
- Biosynthesis of unsaturated fatty acids: 20, 2
- Histidine metabolism: 19, 25
- Starch and sucrose metabolism: 18, 19
- Phenylalanine, tyrosine and tryptophan biosynthesis: 18, 22
- Lipopolysaccharide biosynthesis: 18, 14
- Pentose phosphate pathway: 16, 18
- Alanine, aspartate and glutamate metabolism: 14, 20
- Folate biosynthesis: 13, 11
- Ubiquinone and other terpenoid-quinone biosynthesis: 13, 14
- Tryptophan metabolism: 12, 13
- Vitamin B6 metabolism: 12, 12
- Citrate cycle (TCA cycle): 12, 14
- Propanoate metabolism: 12, 10
- Terpenoid backbone biosynthesis: 12, 8
- Valine, leucine and isoleucine biosynthesis: 12, 7
- Glyoxylate and dicarboxylate metabolism: 12, 22
- Pantothenate and CoA biosynthesis: 11, 9
- Pentose and glucuronate interconversions: 11, 13
- Amino sugar and nucleotide sugar metabolism: 11, 11
- Nicotinate and nicotinamide metabolism: 11, 10
- Phenylalanine metabolism: 10, 15
- One carbon pool by folate: 10, 8
- Naphthalene degradation: 10, 8
- beta-Alanine metabolism: 9, 18
- Riboflavin metabolism: 9, 6
- Lysine biosynthesis: 9, 9
- Pyruvate metabolism: 9, 11
- Glutathione metabolism: 7, 14
- Peptidoglycan biosynthesis: 7, 5
- Primary bile acid biosynthesis: 7, 6
- Glycerophospholipid metabolism: 7, 8
- Fatty Acid Degradation: 7, 17
- Fructose and mannose metabolism: 7, 7
- Streptomycin biosynthesis: 6, 7
- Inositol phosphate metabolism: 6, 6
- Anthocyanin biosynthesis: 6, 1
- Biotin metabolism: 6, 7
- Methane metabolism: 5, 9
- Phenylpropanoid biosynthesis: 5, 2
- Galactose metabolism: 5, 8
- Benzoate degradation: 5, 11
- Thiamine metabolism: 4, 4
- Tyrosine metabolism: 4, 7
- Geraniol degradation: 4, 3
- D-Glutamine and D-glutamate metabolism: 4, 4
- Lysine degradation: 4, 4
- Sphingolipid metabolism: 3, 8
- Limonene and pinene degradation: 3, 2
- Ether lipid metabolism: 3, 3
- alpha-Linolenic acid metabolism: 3, 2
- Nitrogen metabolism: 3, 6
- Polycyclic aromatic hydrocarbon degradation: 3, 3
- Steroid biosynthesis: 3, 4
- Carbon fixation in photosynthetic organisms: 3, 3
- Aminobenzoate degradation: 3, 4
- Drug metabolism - other enzymes: 3, 6
- Taurine and hypotaurine metabolism: 3, 3
- Chloroalkane and chloroalkene degradation: 3, 8
- Drug metabolism - cytochrome P450: 3, 5
- Synthesis and degradation of ketone bodies: 3, 4
- Glycerolipid metabolism: 3, 10
- glycerol-3-phosphate to cytochrome bo oxidase electron transfer: 2, 1
- Carbon fixation pathways in prokaryotes: 2, 5
- Cyanoamino acid metabolism: 2, 4
- D-Arginine and D-ornithine metabolism: 2, 1
- superpathway of chorismate metabolism: 2, 2
- Retinol metabolism: 2, 6
- Lipid A-core biosynthesis (E. coli K-12): 2, 1
- adenosylcobalamin biosynthesis II (aerobic): 2, 1
- D-Alanine metabolism: 2, 2
- aerobic respiration I (cytochrome c): 2, 5
- Carotenoid biosynthesis: 2, 1
- Sulfur metabolism: 2, 3
- Glycosphingolipid biosynthesis - ganglio series: 2, 7
- Zeatin biosynthesis: 2, 1
- long-chain fatty acid activation: 2, 2
- Flavone and flavonol biosynthesis: 1, 1
- superpathway of purines degradation in plants: 1, 1
- homospermidine biosynthesis: 1, 1
- superpathway of (Kdo)2-lipid A biosynthesis: 1, 2
- (aminomethyl)phosphonate degradation: 1, 1
- Chlorocyclohexane and chlorobenzene degradation: 1, 1
- kievitone detoxification: 1, 1
- Tropane, piperidine and pyridine alkaloid biosynthesis: 1, 1
- anaerobic aromatic compound degradation (Thauera aromatica): 1, 1
- iron reduction and absorption: 1, 1
- Ascorbate and aldarate metabolism: 1, 2
- echinatin biosynthesis: 1, 1
- 2-deoxy-D-glucose 6-phosphate degradation: 1, 1
- pyruvate fermentation to opines: 1, 1
- fructan biosynthesis: 1, 1
- glycerol degradation I: 1, 1
- citrate lyase activation: 1, 1
- Butirosin and neomycin biosynthesis: 1, 1
- superpathway of phospholipid biosynthesis I (bacteria): 1, 1
- Clavulanic acid biosynthesis: 1, 1
- Indole alkaloid biosynthesis: 1, 1
- superoxide radicals degradation: 1, 4
- Dioxin degradation: 1, 2
- rubber biosynthesis: 1, 1
- sophoraflavanone G biosynthesis: 1, 1
- formaldehyde oxidation II (glutathione-dependent): 1, 3
- heterolactic fermentation: 1, 1
- superpathway of phospholipid biosynthesis II (plants): 1, 1
- ATP biosynthesis: 1, 5
- Penicillin and cephalosporin biosynthesis: 1, 4
- Butanoate metabolism: 1, 2
- lactose degradation II: 1, 5
- Toluene degradation: 1, 2
- ophiobolin F biosynthesis: 1, 2
- Metabolism of xenobiotics by cytochrome P450: 1, 5
- L-methionine salvage from L-homocysteine: 1, 1
- pyruvate fermentation to hexanol (engineered): 1, 1
- pyruvate to cytochrome bo oxidase electron transfer: 1, 1
- L-lysine biosynthesis V: 1, 1
- L-valine degradation I: 1, 1
- Sesquiterpenoid and triterpenoid biosynthesis: 1, 1
- Atrazine degradation: 1, 2
- superpathway of cytosolic glycolysis (plants), pyruvate dehydrogenase and TCA cycle: 1, 4
- Styrene degradation: 1, 2
- Phosphonate and phosphinate metabolism: 1, 1
- trehalose biosynthesis I: 1, 1
- superpathway of histidine, purine, and pyrimidine biosynthesis: 1, 1
- sedoheptulose bisphosphate bypass: 1, 1
- C5-Branched dibasic acid metabolism: 1, 1
- L-cysteine degradation III: 1, 1
- superpathway of purine nucleotides de novo biosynthesis II: 1, 1
- pentose phosphate pathway (oxidative branch) I: 1, 2
- sorbitol biosynthesis II: 1, 1
- 2'-deoxymugineic acid phytosiderophore biosynthesis: 1, 2

Biomass reaction GramNegativeBiomass auto biomass: 0.0160207 dGTP + 0.00309647 Riboflavin + 0.00309647 Menaquinone 8 + 0.00309647 Zn2+ + 0.179456 L-Serine + 0.427934 L-Alanine + 0.0250106 Bactoprenyl diphosphate + 0.00309647 Mg + 40.1102 ATP + 0.010648 Diisoheptadecanoylphosphatidylethanolamine + 35.5403 H2O + 0.120677 L-Tyrosine + 0.00309647 Heme + 0.0792636 L-Histidine + 0.010648 Dianteisoheptadecanoylphosphatidylglycerol + 0.00309647 CoA + 0.200831 L-Aspartate + 0.010648 phosphatidylethanolamine dioctadecanoyl + 0.00309647 Siroheme + 0.200831 L-Asparagine + 0.0160207 TTP + 0.127801 L-Methionine + Protein biosynthesis + 0.00309647 Cu2+ + 0.00309647 Ubiquinone-8 + 0.00309647 Putrescine + 0.211073 L-Threonine + 0.219088 L-Glutamate + 0.135407 GTP + 0.00309647 5-Methyltetrahydrofolate + 0.0761465 L-Cysteine + 0.184355 L-Proline + 0.00309647 K+ + 0.00309647 ACP + 0.010648 Stearoylcardiolipin (B. subtilis) + 0.00309647 Fe2+ + 0.00309647 FAD + 0.010648 Anteisoheptadecanoylcardiolipin (B. subtilis) + 0.0160207 dCTP + 0.010648 Diisoheptadecanoylphosphatidylglycerol + 0.375389 L-Leucine + 0.285438 L-Lysine + 0.010648 Isoheptadecanoylcardiolipin (B. subtilis) + 0.00309647 Sulfate + 0.0160207 dATP + 0.0250106 Peptidoglycan polymer (n subunits) + 0.50987 Glycine + 0.352233 L-Valine + 0.219088 L-Glutamine + 0.0250106 core oligosaccharide lipid A + 0.00309647 Pyridoxal phosphate + 0.00309647 Tetrahydrofolate + 0.00309647 10-Formyltetrahydrofolate + 0.0841036 CTP + 0.010648 Phosphatidylglycerol dioctadecanoyl + 0.00309647 Ca2+ + RNA transcription + 0.154519 L-Phenylalanine + 0.00309647 NADP + 0.00309647 GSH + 0.00309647 TPP + 0.00309647 Spermidine + 0.00309647 NAD + 0.0472019 L-Tryptophan + 0.010648 Dianteisoheptadecanoylphosphatidylethanolamine + 0.00309647 fe3 + 0.246697 L-Arginine + 0.00309647 Mn2+ + 0.00309647 Cl- + 0.00309647 Co2+ + 0.241799 L-Isoleucine + 0.00309647 S-Adenosyl-L-methionine + 0.00309647 Calomide + 0.0908319 UTP + DNA replication + 0.00309647 2-Demethylmenaquinone 8 => 0.00309647 Dimethylbenzimidazole + 39.9969 Phosphate + Biomass + 0.0250106 Peptidoglycan polymer (n-1 subunits) + 0.00309647 apo-ACP + 40 ADP + 0.00309647 Cobinamide + 40 H+ + 0.484601 PPi